1897012.0 (lanl/friendlyNets): Folate biosynthesis
Organism: Oscillibacter sp. CAG:241_62_21
4 reactions and 3 genes.
The model file names no subsystems; reactions are grouped by the subsystem or pathway that their identifiers have in BiGG, VMH, KEGG or MetaCyc, so a group may be only a fragment of its pathway.

reaction | equation | compartment | EC | gene rule | PMID
2,5-Diaminopyrimidine nucleoside triphosphate mutase | 2,5-Diaminopyrimidine nucleoside triphosphate <=> 2,5-Diamino-6-(5'-triphosphoryl-3',4'-trihydroxy-2'-oxopentyl)- amino-4-oxopyrimidine | cytosol | 3.5.4.16 | OLA51743.1 | -
2-Amino-4-hydroxy-6-(erythro-1,2,3-trihydroxypropyl) dihydropteridine triphosphate hydrolase | 2,5-Diamino-6-(5'-triphosphoryl-3',4'-trihydroxy-2'-oxopentyl)- amino-4-oxopyrimidine => 7,8-Dihydroneopterin 3'-triphosphate + H2O | cytosol | 3.5.4.16 | OLA51765.1 | -
7,8-dihydropteroate:L-glutamate ligase (ADP-forming) | Dihydropteroate + ATP + L-Glutamate => ADP + Phosphate + H+ + Dihydrofolate | cytosol | 6.3.2.12, 6.3.2.17 | OLA50532.1 and OLA50532.1 | -
Tetrahydrofolate:L-glutamate gamma-ligase (ADP-forming) | ATP + L-Glutamate + Tetrahydrofolate => THF-L-glutamate + ADP + Phosphate + H+ | cytosol | 6.3.2.17 | OLA50532.1 | -